Glyoxylate Metabolism in an organism or community that the file does not name
Subsystem of 1357_or_mb1_mdr_rdr_dp_mb2_lib_bz_fix (JorgeAEP/JorgeEspejel_MasterThesis), a genome-scale metabolic model of an organism or community that the file does not name. It holds 4 reactions and 5 genes.
The model file names no subsystems; reactions are grouped by the subsystem or pathway that their identifiers have in BiGG, VMH, KEGG or MetaCyc, so a group may be only a fragment of its pathway.

1. Glyoxalate carboligase, EC 4.1.1.47
   2 Glyoxylate + H+ => 2-Hydroxy-3-oxopropanoate + CO2  (cytosol)
   Genes: DGOLGJ_05216
   Rhea 10136, 10137; KEGG R00013; MetaNetX MNXR100303

2. Glycerate kinase, EC 2.7.1.31
   ATP + (R)-Glycerate => 3-Phospho-D-glycerate + ADP + H+  (cytosol)
   Rhea 23516, 23517; KEGG R01514; MetaNetX MNXR100328

3. Glycolate dehydrogenase (NAD), EC 1.1.1.26, 1.1.1.29, 1.1.1.79
   Glyoxylate + H+ + NADH => Glycolate + NAD+  (cytosol)
   Genes: DGOLGJ_00762 or DGOLGJ_04426 or DGOLGJ_05131
   Rhea 18229, 18230; KEGG R00717; MetaNetX MNXR100331

4. Glycolate dehydrogenase (NADP), EC 1.1.1.79
   Glyoxylate + H+ + NADPH => Glycolate + NADP+  (cytosol)
   Genes: DGOLGJ_05131 or DGOLGJ_05213
   Rhea 10992, 10993; KEGG R00465; MetaNetX MNXR100332